Lactobacillus plantarum strain BLS41 (Tjmoutinho/Lactobacillus): Reactions with no subsystem (part 1 of 2)
Organism: Lactiplantibacillus plantarum
286 reactions and 253 genes.

1. N-Acyl-L-aspartate amidohydrolase (rxn00390_c), EC 3.5.1.15
   H2O + N-Acyl-L-aspartate <=> L-Aspartate + Carboxylic acid  (cytosol)
   Genes: 1590_._468_._peg_._1120

2. aminopeptidase (rxn12637_c), EC 3.4.13.18
   H2O + gly-asp-L <=> Glycine + L-Aspartate  (cytosol)
   Genes: 1590_._468_._peg_._2175 or 1590_._468_._peg_._217

3. Gly-Phe aminopeptidase (rxn12846_c), EC 3.4.11.2
   H2O + Gly-Phe <=> Glycine + L-Phenylalanine  (cytosol)
   Genes: 1590_._468_._peg_._2175 or 1590_._468_._peg_._217

4. aminopeptidase (rxn12641_c), EC 3.4.13.18
   H2O + L-alanylglycine <=> Glycine + L-Alanine  (cytosol)
   Genes: 1590_._468_._peg_._2175 or 1590_._468_._peg_._217

5. Gly-Try aminopeptidase (rxn12847_c), EC 3.4.11.2
   H2O + Gly-Tyr <=> Glycine + L-Tyrosine  (cytosol)
   Genes: 1590_._468_._peg_._2175 or 1590_._468_._peg_._217

6. aminopeptidase (rxn12646_c), EC 3.4.13.18
   H2O + Gly-Gln <=> Glycine + L-Glutamine  (cytosol)
   Genes: 1590_._468_._peg_._2175 or 1590_._468_._peg_._217

7. Gly-Cys aminopeptidase (rxn12844_c), EC 3.4.11.2
   H2O + Gly-Cys <=> Glycine + L-Cysteine  (cytosol)
   Genes: 1590_._468_._peg_._2175 or 1590_._468_._peg_._217

8. methionyl aminopeptidase (rxn12634_c)
   H2O + gly-glu-L <=> L-Glutamate + Glycine  (cytosol)
   Genes: 1590_._468_._peg_._2175 or 1590_._468_._peg_._217

9. 10-Formyltetrahydrofolate:L-glutamate ligase (ADP-forming) (rxn01210_c), EC 6.3.2.12, 6.3.2.17
   ATP + L-Glutamate + 10-Formyltetrahydrofolate => ADP + Phosphate + H+ + 10-Formyl-THF-L-glutamate  (cytosol)
   Genes: (1590_._468_._peg_._1650 or 1590_._468_._peg_._890) and (1590_._468_._peg_._1650 or 1590_._468_._peg_._890)

10. methionyl aminopeptidase (rxn12640_c)
   H2O + ala-L-glu-L <=> L-Glutamate + L-Alanine  (cytosol)
   Genes: 1590_._468_._peg_._2175 or 1590_._468_._peg_._217

11. 4-Hydroxy-L-glutamate:2-oxoglutarate aminotransferase (rxn02339_c), EC 2.6.1.23
   2-Oxoglutarate + 4-Hydroxy-L-glutamate <=> L-Glutamate + 4-Hydroxy-2-oxoglutarate  (cytosol)
   Genes: 1590_._468_._peg_._1174 or 1590_._468_._peg_._1175 or 1590_._468_._peg_._2666 or 1590_._468_._peg_._3039 or 1590_._468_._peg_._344 or 1590_._468_._peg_._50 or 1590_._468_._peg_._52

12. ATP:L-glutamate 1-phosphotransferase (rxn00181_c), EC 2.7.2.13
   ATP + L-Glutamate + H+ <=> ADP + L-Glutamyl 1-phosphate  (cytosol)
   Genes: 1590_._468_._peg_._2592

13. GramPositiveBiomass auto biomass (bio1)
   41.2914 ATP + 0.00793966 NAD + 0.00793966 NADP + 0.00793966 CoA + 0.00793966 FAD + 0.00793966 Pyridoxal phosphate + 0.00793966 S-Adenosyl-L-methionine + 0.261005 L-Glutamate + 0.00793966 Heme + 0.00793966 Mn2+ + 0.409331 Glycine + 0.00793966 Zn2+ + 0.267561 L-Alanine + 0.0424026 GTP + 0.323695 L-Lysine + 0.148326 L-Aspartate + 0.00793966 GSH + 0.00793966 Sulfate + 0.193398 L-Arginine + 0.0261242 CTP + 0.261005 L-Glutamine + 0.216753 L-Serine + 0.00793966 TPP + 0.00793966 Cu2+ + 0.113498 L-Methionine + 0.0282247 UTP + 0.00793966 Ca2+ + 0.0544956 L-Tryptophan + 0.176189 L-Phenylalanine + 41.257 H+ + 0.11104 L-Tyrosine + 0.056954 L-Cysteine + 0.00793966 Tetrahydrofolate + 0.00793966 Cl- + 0.34746 L-Leucine + 0.0149989 dATP + 0.00793966 Putrescine + 0.0819482 L-Histidine + 0.161028 L-Proline + 0.148326 L-Asparagine + 0.00793966 Co2+ + 0.307716 L-Valine + 0.186842 L-Threonine + 0.00793966 Calomide + 0.00793966 10-Formyltetrahydrofolate + 0.00793966 K+ + 0.00793966 Riboflavin + 0.0118761 dGTP + 0.00793966 Mg + 0.00793966 Spermidine + 0.270429 L-Isoleucine + 0.00793966 5-Methyltetrahydrofolate + 0.0118761 dCTP + 0.0149989 TTP + 0.00793966 Siroheme + 0.00180606 Bactoprenyl diphosphate + 0.00793966 Fe2+ + 0.00793966 fe3 + 0.00180606 tcam + 0.00793966 ACP + 0.00793966 2-Demethylmenaquinone 8 + 0.00793966 Menaquinone 8 + 0.00858713 phosphatidylethanolamine dioctadecanoyl + 0.00858713 Phosphatidylglycerol dioctadecanoyl + 0.00793966 Ubiquinone-8 + 0.00180606 Peptidoglycan polymer (n subunits) + 0.00180606 glycerol teichoic acid (n=45), linked, unsubstituted + 0.00180606 glycerol teichoic acid (n=45), linked, D-ala substituted + 0.00180606 glycerol teichoic acid (n=45), linked, glucose substituted + 0.00858713 Diisoheptadecanoylphosphatidylethanolamine + 0.00858713 Dianteisoheptadecanoylphosphatidylethanolamine + 0.00858713 Diisoheptadecanoylphosphatidylglycerol + 0.00858713 Dianteisoheptadecanoylphosphatidylglycerol + 0.00180606 Stearoyllipoteichoic acid (n=24), linked, unsubstituted + 0.00180606 Isoheptadecanoyllipoteichoic acid (n=24), linked, unsubstituted + 0.00180606 Anteisoheptadecanoyllipoteichoic acid (n=24), linked, unsubstituted + 0.00180606 Stearoyllipoteichoic acid (n=24), linked, glucose substituted + 0.00180606 Isoheptadecanoyllipoteichoic acid (n=24), linked, glucose substituted + 0.00180606 Anteisoheptadecanoyllipoteichoic acid (n=24), linked, glucose substituted + 0.00180606 Stearoyllipoteichoic acid (n=24), linked, N-acetyl-D-glucosamine + 0.00180606 Isoheptadecanoyllipoteichoic acid (n=24), linked, N-acetyl-D-glucosamine + 0.00180606 Anteisoheptadecanoyllipoteichoic acid (n=24), linked, N-acetyl-D-glucosamine + 0.00180606 Stearoyllipoteichoic acid (n=24), linked, D-alanine substituted + 0.00180606 Isoheptadecanoyllipoteichoic acid (n=24), linked, D-alanine substituted + 0.00180606 Anteisoheptadecanoyllipoteichoic acid (n=24), linked, D-alanine substituted + 0.00858713 Stearoylcardiolipin (B. subtilis) + 0.00858713 Isoheptadecanoylcardiolipin (B. subtilis) + 0.00858713 Anteisoheptadecanoylcardiolipin (B. subtilis) + Protein biosynthesis + DNA replication + RNA transcription => 45.354 H2O + 41.257 ADP + 41.2491 Phosphate + 0.184896 PPi + 0.00793966 Dimethylbenzimidazole + 0.00793966 Cobinamide + Biomass + 0.00793966 apo-ACP + 0.00722423 Peptidoglycan polymer (n-1 subunits)  (cytosol)

14. Teichoic acid (glucose substituted) export (rxn10195_c), EC 3.6.3.40
   Prenol-45n teichoic acid-glucose substituted + Peptidoglycan polymer (n-1 subunits) <=> H+ + Undecaprenylphosphate + glycerol teichoic acid (n=45), linked, glucose substituted  (cytosol)
   Genes: 1590_._468_._peg_._2263 and 1590_._468_._peg_._2264

15. Teichoic acid (unsubstituted) export (rxn10194_c), EC 3.6.3.40
   Prenol-45n teichoic acid + Peptidoglycan polymer (n-1 subunits) <=> H+ + Undecaprenylphosphate + glycerol teichoic acid (n=45), linked, unsubstituted  (cytosol)
   Genes: 1590_._468_._peg_._2263 and 1590_._468_._peg_._2264

16. Teichoic acid (D-alanine substituted) export (rxn10196_c), EC 3.6.3.40
   Prenol-45n teichoic acid-alanine substituted + Peptidoglycan polymer (n-1 subunits) <=> H+ + Undecaprenylphosphate + glycerol teichoic acid (n=45), linked, D-ala substituted  (cytosol)
   Genes: 1590_._468_._peg_._2263 and 1590_._468_._peg_._2264

17. Peptidoglycan subunit synthesis (rxn10199_c)
   Undecaprenyl-diphospho-N-acetylmuramoyl--N-acetylglucosamine-L-ala-D-glu-meso-2-6-diaminopimeloyl-D-ala-D-ala + Peptidoglycan polymer (n-1 subunits) <=> Bactoprenyl diphosphate + Peptidoglycan polymer (n subunits)  (cytosol)
   Genes: 1590_._468_._peg_._355 or 1590_._468_._peg_._55

18. methionyl aminopeptidase (rxn12644_c)
   H2O + ala-L-Thr-L <=> L-Alanine + L-Threonine  (cytosol)
   Genes: 1590_._468_._peg_._2175 or 1590_._468_._peg_._217

19. aminopeptidase (rxn12639_c), EC 3.4.13.18
   H2O + Ala-Gln <=> L-Alanine + L-Glutamine  (cytosol)
   Genes: 1590_._468_._peg_._2175 or 1590_._468_._peg_._217

20. aminopeptidase (rxn12633_c), EC 3.4.13.18
   H2O + ala-L-asp-L <=> L-Alanine + L-Aspartate  (cytosol)
   Genes: 1590_._468_._peg_._2175 or 1590_._468_._peg_._217

21. aminopeptidase (rxn12642_c), EC 3.4.13.18
   H2O + Ala-His <=> L-Alanine + L-Histidine  (cytosol)
   Genes: 1590_._468_._peg_._2175 or 1590_._468_._peg_._217

22. methionyl aminopeptidase (rxn12636_c)
   H2O + H+ + met-L-ala-L <=> L-Alanine + L-Methionine  (cytosol)
   Genes: 1590_._468_._peg_._2175 or 1590_._468_._peg_._217

23. aminopeptidase (rxn12635_c), EC 3.4.13.18
   H2O + Gly-Met <=> Glycine + L-Methionine  (cytosol)
   Genes: 1590_._468_._peg_._2175 or 1590_._468_._peg_._217

24. Gly-Leu aminopeptidase (rxn12845_c), EC 3.4.11.2
   H2O + Gly-Leu <=> Glycine + L-Leucine  (cytosol)
   Genes: 1590_._468_._peg_._2175 or 1590_._468_._peg_._217

25. Glycodeoxycholate amidohydrolase (rxn03094_c), EC 3.5.1.24
   H2O + Glycodeoxycholate <=> Glycine + Deoxycholate  (cytosol)
   Genes: 1590_._468_._peg_._560

26. methionyl aminopeptidase (rxn12645_c)
   H2O + gly-asn-L <=> Glycine + L-Asparagine  (cytosol)
   Genes: 1590_._468_._peg_._2175 or 1590_._468_._peg_._217

27. Taurodeoxycholate amidohydrolase (rxn03095_c), EC 3.5.1.24
   H2O + Taurodeoxycholate <=> Taurine + Deoxycholate  (cytosol)
   Genes: 1590_._468_._peg_._560

28. L-Histidinol:NAD+ oxidoreductase (rxn00859_c), EC 1.1.1.23
   H2O + 2 NAD + L-Histidinol <=> 2 NADH + 3 H+ + L-Histidine  (cytosol)
   Genes: 1590_._468_._peg_._1084

29. thiazole phosphate synthesis (rxn09310_c)
   ATP + L-Tyrosine + L-Cysteine + 1-deoxy-D-xylulose5-phosphate => H2O + CO2 + PPi + AMP + L-Alanine + 2 H+ + 4-Methyl-5--2-phosphoethyl-thiazole + 4-Hydroxy-benzylalcohol  (cytosol)
   Genes: 1590_._468_._peg_._767

30. O-Succinyl-L-homoserine succinate-lyase (adding cysteine) (rxn01816_c), EC 2.5.1.48
   Succinate + H+ + Cystathionine <=> L-Cysteine + O-Succinyl-L-homoserine  (cytosol)
   Genes: 1590_._468_._peg_._1136

31. O-Acylcarnitine acylhydrolase (rxn06062_c), EC 3.1.1.28
   H2O + O-Acylcarnitine <=> Carboxylic acid + H+ + Carnitine  (cytosol)
   Genes: 1590_._468_._peg_._799

32. rxn07056 (rxn07056_c), EC 3.5.1.1, 3.5.1.12, 3.5.1.19
   H2O + Amide <=> NH3 + Carboxylic acid  (cytosol)
   Genes: 1590_._468_._peg_._1093 or 1590_._468_._peg_._1701 or 1590_._468_._peg_._1823 or 1590_._468_._peg_._2012

33. palmitoyl-lipoteichoic acid synthesis (n=24), linked, glucose substituted (rxn10298_c), EC 2.4.1.52
   24 UDP-glucose + Palmitoyllipoteichoic acid (n=24), linked, unsubstituted <=> 24 UDP + Palmitoyllipoteichoic acid (n=24), linked, glucose substituted  (cytosol)
   Genes: 1590_._468_._peg_._3054 or 1590_._468_._peg_._3059 or 1590_._468_._peg_._3060 or 1590_._468_._peg_._3061

34. [Acyl-carrier-protein] acetyltransferase (rxn05457_c)
   CoA + Myristoyl-ACP <=> Myristoyl-CoA + ACP  (cytosol)
   Genes: 1590_._468_._peg_._284

35. stearyl-ACP:[acyl-carrier-protein] transferase (rxn05459_c), EC 2.3.1.3
   CoA + H+ + Octodecanoyl-ACP <=> strcoa + ACP  (cytosol)
   Genes: 1590_._468_._peg_._284

36. 13-methyl-tetra-decanoyl-ACP:[acyl-carrier-protein] transferase (rxn05453_c), EC 2.3.1.0
   CoA + 2 H+ + 13-methyl-tetra-decanoyl-ACP <=> fa3coa + ACP  (cytosol)
   Genes: 1590_._468_._peg_._284

37. 2-methylbutanoyl-CoA:[acyl-carrier-protein] transferase (rxn05358_c), EC 2.3.1.0
   2-Methylbutyryl-CoA + ACP <=> CoA + H+ + 2-methylbutyryl-ACP  (cytosol)
   Genes: 1590_._468_._peg_._284

38. 4-methyl-3-oxo-hexanoyl-ACP:malonyl-[acyl-carrier-protein] C-acyltransferase (decarboxylating) (rxn05359_c), EC 2.3.1.0
   Malonyl-acyl-carrierprotein- + 2-methylbutyryl-ACP => CO2 + ACP + 4-methyl-3-oxo-hexanoyl-ACP  (cytosol)
   Genes: (1590_._468_._peg_._2466 or 1590_._468_._peg_._282) and 1590_._468_._peg_._286

39. 2-methylpropionyl-CoA:[acyl-carrier-protein] transferase (rxn05408_c), EC 2.3.1.0
   Isobutyryl-CoA + ACP <=> CoA + H+ + isobutyryl-ACP  (cytosol)
   Genes: 1590_._468_._peg_._284

40. 2-methylpropionyl-ACP:malonyl-[acyl-carrier-protein] C-acyltransferase (decarboxylating) (rxn05409_c), EC 2.3.1.0
   Malonyl-acyl-carrierprotein- + isobutyryl-ACP => CO2 + ACP + 4-methyl-3-oxo-pentanoyl-ACP  (cytosol)
   Genes: (1590_._468_._peg_._2466 or 1590_._468_._peg_._282) and 1590_._468_._peg_._286

41. 14-methyl-hexa-decanoyl-ACP:[acyl-carrier-protein] transferase (rxn05452_c), EC 2.3.1.0
   CoA + 2 H+ + 14-methyl-hexa-decanoyl-ACP <=> fa12coa + ACP  (cytosol)
   Genes: 1590_._468_._peg_._284

42. anteisoheptadecanoyl-glycerol-3-phosphate O-acyltransferase (rxn10206_c), EC 2.3.1.15
   Glycerol-3-phosphate + fa12coa => CoA + 1-anteisoheptadecanoyl-sn-glycerol 3-phosphate  (cytosol)

43. anteisoheptadecanoyl-1-acylglycerol-3-phosphate O-acyltransferase (rxn10215_c), EC 2.3.1.51
   fa12coa + 1-anteisoheptadecanoyl-sn-glycerol 3-phosphate => CoA + H+ + 1,2-dianteisoheptadecanoyl-sn-glycerol 3-phosphate  (cytosol)

44. anteisoheptadecanoyl-phosphatidate cytidylyltransferase (rxn10221_c), EC 2.7.7.41
   CTP + 1,2-dianteisoheptadecanoyl-sn-glycerol 3-phosphate <=> PPi + H+ + CDP-1,2-dianteisoheptadecanoylglycerol  (cytosol)
   Genes: 1590_._468_._peg_._602

45. anteisoheptadecanoyl-CDPdiacylglycerol:sn-glycerol-3-phosphate 3-phosphatidyltransferase (rxn10260_c), EC 2.7.8.5
   Glycerol-3-phosphate + CDP-1,2-dianteisoheptadecanoylglycerol <=> CMP + Dianteisoheptadecanoylphosphatidylglycerophosphate  (cytosol)
   Genes: 1590_._468_._peg_._875

46. anteisoheptadecanoyl-Phosphatidylglycerophosphate phosphohydrolase (rxn10266_c), EC 3.1.3.27
   H2O + Dianteisoheptadecanoylphosphatidylglycerophosphate => Phosphate + H+ + Dianteisoheptadecanoylphosphatidylglycerol  (cytosol)

47. anteisoheptadecanoyl-cardiolipin synthase (rxn10338_c)
   2 Dianteisoheptadecanoylphosphatidylglycerol => Glycerol + Anteisoheptadecanoylcardiolipin (B. subtilis)  (cytosol)

48. Glycerophosphodiester phosphodiesterase (Glycerophosphoglycerol) (rxn08669_c), EC 3.1.4.46
   H2O + Glycerophosphoglycerol <=> H+ + Glycerol-3-phosphate + Glycerol  (cytosol)
   Genes: 1590_._468_._peg_._1101 or 1590_._468_._peg_._202 or 1590_._468_._peg_._3076

49. isopentadecanoyl-CDPdiacylglycerol:sn-glycerol-3-phosphate 3-phosphatidyltransferase (rxn10262_c), EC 2.7.8.5
   Glycerol-3-phosphate + CDP-1,2-diisopentadecanoylglycerol <=> CMP + Diisopentadecanoylphosphatidylglycerophosphate  (cytosol)
   Genes: 1590_._468_._peg_._875

50. anteisopentadecanoyl-CDPdiacylglycerol:sn-glycerol-3-phosphate 3-phosphatidyltransferase (rxn10263_c), EC 2.7.8.5
   Glycerol-3-phosphate + CDP-1,2-dianteisopentadecanoylglycerol <=> CMP + Dianteisopentadecanoylphosphatidylglycerophosphate  (cytosol)
   Genes: 1590_._468_._peg_._875

51. Phosphatidylglycerol synthase (n-C16:0) (rxn09111_c), EC 2.7.8.5
   Glycerol-3-phosphate + CDP-1,2-dihexadecanoylglycerol <=> CMP + Phosphatidylglycerophosphate dihexadecanoyl  (cytosol)
   Genes: 1590_._468_._peg_._875

52. Phosphatidylglycerol synthase (n-C18:1) (rxn09114_c), EC 2.7.8.5
   Glycerol-3-phosphate + CDP-1,2-dioctadec-11-enoylglycerol <=> CMP + Phosphatidylglycerophosphate dioctadec-11-enoyl  (cytosol)
   Genes: 1590_._468_._peg_._875

53. isohexadecanoyl-CDPdiacylglycerol:sn-glycerol-3-phosphate 3-phosphatidyltransferase (rxn10264_c), EC 2.7.8.5
   Glycerol-3-phosphate + CDP-1,2-diisohexadecanoylglycerol <=> CMP + Diisohexadecanoylphosphatidylglycerophosphate  (cytosol)
   Genes: 1590_._468_._peg_._875

54. Phosphatidylglycerol synthase (n-C18:0) (rxn09113_c), EC 2.7.8.5
   Glycerol-3-phosphate + CDP-1,2-dioctadecanoylglycerol <=> CMP + Phosphatidylglycerophosphate dioctadecanoyl  (cytosol)
   Genes: 1590_._468_._peg_._875

55. Phosphatidylglycerol synthase (n-C14:1) (rxn09110_c), EC 2.7.8.5
   Glycerol-3-phosphate + CDP-1,2-ditetradec-7-enoylglycerol <=> CMP + Phosphatidylglycerophosphate ditetradec-7-enoyl  (cytosol)
   Genes: 1590_._468_._peg_._875

56. Phosphatidylglycerol synthase (n-C14:0) (rxn09109_c), EC 2.7.8.5
   Glycerol-3-phosphate + CDP-1,2-ditetradecanoylglycerol <=> CMP + Phosphatidylglycerophosphate ditetradecanoyl  (cytosol)
   Genes: 1590_._468_._peg_._875

57. isoheptadecanoyl-CDPdiacylglycerol:sn-glycerol-3-phosphate 3-phosphatidyltransferase (rxn10259_c), EC 2.7.8.5
   Glycerol-3-phosphate + CDP-1,2-diisoheptadecanoylglycerol <=> CMP + Diisoheptadecanoylphosphatidylglycerophosphate  (cytosol)
   Genes: 1590_._468_._peg_._875

58. isoheptadecanoyl-Phosphatidylglycerophosphate phosphohydrolase (rxn10265_c), EC 3.1.3.27
   H2O + Diisoheptadecanoylphosphatidylglycerophosphate => Phosphate + H+ + Diisoheptadecanoylphosphatidylglycerol  (cytosol)

59. isoheptadecanoyl-cardiolipin synthase (rxn10337_c)
   2 Diisoheptadecanoylphosphatidylglycerol => Glycerol + Isoheptadecanoylcardiolipin (B. subtilis)  (cytosol)

60. isotetradecanoyl-CDPdiacylglycerol:sn-glycerol-3-phosphate 3-phosphatidyltransferase (rxn10261_c), EC 2.7.8.5
   Glycerol-3-phosphate + CDP-1,2-diisotetradecanoylglycerol <=> CMP + Diisotetradecanoylphosphatidylglycerophosphate  (cytosol)
   Genes: 1590_._468_._peg_._875

61. Phosphatidylglycerol synthase (n-C12:0) (rxn09108_c), EC 2.7.8.5
   Glycerol-3-phosphate + CDP-1,2-didodecanoylglycerol <=> CMP + Phosphatidylglycerophosphate didodecanoyl  (cytosol)
   Genes: 1590_._468_._peg_._875

62. Phosphatidylglycerol synthase (n-C16:1) (rxn09112_c), EC 2.7.8.5
   Glycerol-3-phosphate + CDP-1,2-dihexadec-9-enoylglycerol <=> CMP + Phosphatidylglycerophosphate dihexadec-9-enoyl  (cytosol)
   Genes: 1590_._468_._peg_._875

63. Lysophospholipase L2 (2-acylglycerophosphotidate, n-C18:0) (rxn08822_c), EC 3.1.1.5
   2 H+ + Glycerol-3-phosphate + ocdca => H2O + 2-octadecanoyl-sn-glycerol 3-phosphate  (cytosol)

64. Phospholipase A1 (phosphatidate, n-C18:0) (periplasm) (rxn09128_c), EC 3.1.1.32
   H+ + ocdca + 2-octadecanoyl-sn-glycerol 3-phosphate => H2O + 1,2-dioctadecanoyl-sn-glycerol 3-phosphate  (cytosol)

65. CDP-diacylglycerol synthetase (n-C18:0) (rxn08311_c), EC 2.7.7.41
   CTP + 1,2-dioctadecanoyl-sn-glycerol 3-phosphate <=> PPi + H+ + CDP-1,2-dioctadecanoylglycerol  (cytosol)
   Genes: 1590_._468_._peg_._602

66. diacylglycerol kinase (n-C18:0) (rxn08299_c), EC 2.7.1.107
   ADP + 1,2-dioctadecanoyl-sn-glycerol 3-phosphate => ATP + 1,2-Diacyl-sn-glycerol dioctadecanoyl  (cytosol)

67. stearoyl-UDP-glucosyltransferase (monoglucosyl) (rxn10282_c)
   UDP-glucose + 1,2-Diacyl-sn-glycerol dioctadecanoyl => UDP + Monoglucosyl-1,2 distearoylglycerol  (cytosol)

68. stearoyl-UDP-glucosyltransferase (diglucosyl) (rxn10273_c)
   UDP-glucose + Monoglucosyl-1,2 distearoylglycerol => UDP + Diglucosyl-1,2 distearoylglycerol  (cytosol)

69. stearoyl-lipoteichoic acid synthesis (n=24), linked, unsubstituted (rxn10291_c), EC 2.7.8.12
   24 CDPglycerol + Diglucosyl-1,2 distearoylglycerol => 24 CMP + 24 H+ + Stearoyllipoteichoic acid (n=24), linked, unsubstituted  (cytosol)

70. stearoyl-lipoteichoic acid synthesis (n=24), linked, glucose substituted (rxn10300_c), EC 2.4.1.52
   24 UDP-glucose + Stearoyllipoteichoic acid (n=24), linked, unsubstituted <=> 24 UDP + Stearoyllipoteichoic acid (n=24), linked, glucose substituted  (cytosol)
   Genes: 1590_._468_._peg_._3054 or 1590_._468_._peg_._3059 or 1590_._468_._peg_._3060 or 1590_._468_._peg_._3061

71. stearoyl-lipoteichoic acid synthesis (n=24), unlinked, D-alanine substituted (rxn10318_c)
   24 ATP + 24 D-Alanine + Stearoyllipoteichoic acid (n=24), linked, unsubstituted => 24 PPi + 24 AMP + 48 H+ + Stearoyllipoteichoic acid (n=24), linked, D-alanine substituted  (cytosol)
   Genes: 1590_._468_._peg_._572

72. stearoyl-lipoteichoic acid synthesis (n=24), linked, N-acetylglucosamine substituted (rxn10309_c), EC 2.7.8.-
   24 UDP-N-acetylglucosamine + Stearoyllipoteichoic acid (n=24), linked, unsubstituted => 24 UDP + Stearoyllipoteichoic acid (n=24), linked, N-acetyl-D-glucosamine  (cytosol)

73. isoheptadecanoyl-glycerol-3-phosphate O-acyltransferase (rxn10205_c), EC 2.3.1.15
   Glycerol-3-phosphate + fa11coa => CoA + 1-isoheptadecanoyl-sn-glycerol 3-phosphate  (cytosol)

74. isoheptadecanoyl-1-acylglycerol-3-phosphate O-acyltransferase (rxn10214_c), EC 2.3.1.51
   fa11coa + 1-isoheptadecanoyl-sn-glycerol 3-phosphate => CoA + H+ + 1,2-diisoheptadecanoyl-sn-glycerol 3-phosphate  (cytosol)

75. isoheptadecanoyl-phosphatidate cytidylyltransferase (rxn10220_c), EC 2.7.7.41
   CTP + 1,2-diisoheptadecanoyl-sn-glycerol 3-phosphate <=> PPi + H+ + CDP-1,2-diisoheptadecanoylglycerol  (cytosol)
   Genes: 1590_._468_._peg_._602

76. isoheptadecanoyl-CDPdiacylglycerol-serine O-phosphatidyltransferase (rxn10226_c), EC 2.7.8.8
   L-Serine + CDP-1,2-diisoheptadecanoylglycerol => CMP + 2 H+ + Diisoheptadecanoylphosphatidylserine  (cytosol)

77. isoheptadecanoyl-phosphatidylserine decarboxylase (rxn10232_c), EC 4.1.1.65
   2 H+ + Diisoheptadecanoylphosphatidylserine => CO2 + Diisoheptadecanoylphosphatidylethanolamine  (cytosol)

78. isoheptadecanoyl-Diacylglycerol kinase (rxn10253_c), EC 2.7.1.107
   ADP + 1,2-diisoheptadecanoyl-sn-glycerol 3-phosphate => ATP + 1,2-Diisoheptadecanoyl-sn-glycerol  (cytosol)

79. isoheptadecanoyl-UDP-glucosyltransferase (monoglucosyl) (rxn10283_c)
   UDP-glucose + 1,2-Diisoheptadecanoyl-sn-glycerol => UDP + Monoglucosyl-1,2 diisoheptadecanoylglycerol  (cytosol)

80. isoheptadecanoyl-UDP-glucosyltransferase (diglucosyl) (rxn10274_c)
   UDP-glucose + Monoglucosyl-1,2 diisoheptadecanoylglycerol => UDP + Diglucosyl-1,2 diisoheptadecanoylglycerol  (cytosol)

81. isoheptadecanoyl-lipoteichoic acid synthesis (n=24), linked, unsubstituted (rxn10292_c), EC 2.7.8.12
   24 CDPglycerol + Diglucosyl-1,2 diisoheptadecanoylglycerol => 24 CMP + 24 H+ + Isoheptadecanoyllipoteichoic acid (n=24), linked, unsubstituted  (cytosol)

82. isoheptadecanoyl-lipoteichoic acid synthesis (n=24), linked, glucose substituted (rxn10301_c), EC 2.4.1.52
   24 UDP-glucose + Isoheptadecanoyllipoteichoic acid (n=24), linked, unsubstituted <=> 24 UDP + Isoheptadecanoyllipoteichoic acid (n=24), linked, glucose substituted  (cytosol)
   Genes: 1590_._468_._peg_._3054 or 1590_._468_._peg_._3059 or 1590_._468_._peg_._3060 or 1590_._468_._peg_._3061

83. isoheptadecanoyl-lipoteichoic acid synthesis (n=24), unlinked, D-alanine substituted (rxn10319_c)
   24 ATP + 24 D-Alanine + Isoheptadecanoyllipoteichoic acid (n=24), linked, unsubstituted => 24 PPi + 24 AMP + 48 H+ + Isoheptadecanoyllipoteichoic acid (n=24), linked, D-alanine substituted  (cytosol)
   Genes: 1590_._468_._peg_._572

84. isoheptadecanoyl-lipoteichoic acid synthesis (n=24), linked, N-acetylglucosamine substituted (rxn10310_c), EC 2.7.8.-
   24 UDP-N-acetylglucosamine + Isoheptadecanoyllipoteichoic acid (n=24), linked, unsubstituted => 24 UDP + Isoheptadecanoyllipoteichoic acid (n=24), linked, N-acetyl-D-glucosamine  (cytosol)

85. anteisoheptadecanoyl-CDPdiacylglycerol-serine O-phosphatidyltransferase (rxn10227_c), EC 2.7.8.8
   L-Serine + CDP-1,2-dianteisoheptadecanoylglycerol => CMP + 2 H+ + Dianteisoheptadecanoylphosphatidylserine  (cytosol)

86. anteisoheptadecanoyl-phosphatidylserine decarboxylase (rxn10233_c), EC 4.1.1.65
   2 H+ + Dianteisoheptadecanoylphosphatidylserine => CO2 + Dianteisoheptadecanoylphosphatidylethanolamine  (cytosol)

87. anteisoheptadecanoyl-Diacylglycerol kinase (rxn10254_c), EC 2.7.1.107
   ADP + 1,2-dianteisoheptadecanoyl-sn-glycerol 3-phosphate => ATP + 1,2-Dianteisoheptadecanoyl-sn-glycerol  (cytosol)

88. anteisoheptadecanoyl-UDP-glucosyltransferase (monoglucosyl) (rxn10284_c)
   UDP-glucose + 1,2-Dianteisoheptadecanoyl-sn-glycerol => UDP + Monoglucosyl-1,2 dianteisoheptadecanoylglycerol  (cytosol)

89. anteisoheptadecanoyl-UDP-glucosyltransferase (diglucosyl) (rxn10275_c)
   UDP-glucose + Monoglucosyl-1,2 dianteisoheptadecanoylglycerol => UDP + Diglucosyl-1,2 dianteisoheptadecanoylglycerol  (cytosol)

90. anteisoheptadecanoyl-lipoteichoic acid synthesis (n=24), linked, unsubstituted (rxn10293_c), EC 2.7.8.12
   24 CDPglycerol + Diglucosyl-1,2 dianteisoheptadecanoylglycerol => 24 CMP + 24 H+ + Anteisoheptadecanoyllipoteichoic acid (n=24), linked, unsubstituted  (cytosol)

91. anteisoheptadecanoyl-lipoteichoic acid synthesis (n=24), linked, glucose substituted (rxn10302_c), EC 2.4.1.52
   24 UDP-glucose + Anteisoheptadecanoyllipoteichoic acid (n=24), linked, unsubstituted <=> 24 UDP + Anteisoheptadecanoyllipoteichoic acid (n=24), linked, glucose substituted  (cytosol)
   Genes: 1590_._468_._peg_._3054 or 1590_._468_._peg_._3059 or 1590_._468_._peg_._3060 or 1590_._468_._peg_._3061

92. anteisoheptadecanoyl-lipoteichoic acid synthesis (n=24), unlinked, D-alanine substituted (rxn10320_c)
   24 ATP + 24 D-Alanine + Anteisoheptadecanoyllipoteichoic acid (n=24), linked, unsubstituted => 24 PPi + 24 AMP + 48 H+ + Anteisoheptadecanoyllipoteichoic acid (n=24), linked, D-alanine substituted  (cytosol)
   Genes: 1590_._468_._peg_._572

93. anteisoheptadecanoyl-lipoteichoic acid synthesis (n=24), linked, N-acetylglucosamine substituted (rxn10311_c), EC 2.7.8.-
   24 UDP-N-acetylglucosamine + Anteisoheptadecanoyllipoteichoic acid (n=24), linked, unsubstituted => 24 UDP + Anteisoheptadecanoyllipoteichoic acid (n=24), linked, N-acetyl-D-glucosamine  (cytosol)

94. 12-methyl-tetra-decanoyl-ACP:[acyl-carrier-protein] transferase (rxn05451_c), EC 2.3.1.0
   CoA + 2 H+ + 12-methyl-tetra-decanoyl-ACP <=> fa4coa + ACP  (cytosol)
   Genes: 1590_._468_._peg_._284

95. 12-methyl-tridecanoyl-ACP:[acyl-carrier-protein] transferase (rxn05455_c), EC 2.3.1.0
   CoA + 2 H+ + 12-methyl-tridecanoyl-ACP <=> fa1coa + ACP  (cytosol)
   Genes: 1590_._468_._peg_._284

96. 15-methyl-hexa-decanoyl-ACP:[acyl-carrier-protein] transferase (rxn05454_c), EC 2.3.1.0
   CoA + 2 H+ + 15-methyl-hexa-decanoyl-ACP <=> fa11coa + ACP  (cytosol)
   Genes: 1590_._468_._peg_._284

97. 14-methyl-pentadecanoyl-ACP:[acyl-carrier-protein] transferase (rxn05456_c), EC 2.3.1.0
   CoA + 2 H+ + 14-methyl-pentadecanoyl-ACP <=> fa6coa + ACP  (cytosol)
   Genes: 1590_._468_._peg_._284

98. 3-methylbutanoyl-CoA:[acyl-carrier-protein] transferase (rxn05383_c), EC 2.3.1.0
   Isovaleryl-CoA + ACP <=> CoA + H+ + isovaleryl-ACP  (cytosol)
   Genes: 1590_._468_._peg_._284

99. 3-methylbutanoyl-ACP:malonyl-[acyl-carrier-protein] C-acyltransferase (decarboxylating) (rxn05384_c), EC 2.3.1.0
   Malonyl-acyl-carrierprotein- + isovaleryl-ACP => CO2 + ACP + 5-methyl-3-oxo-hexanoyl-ACP  (cytosol)
   Genes: (1590_._468_._peg_._2466 or 1590_._468_._peg_._282) and 1590_._468_._peg_._286

100. 5-methyl-3-oxo-hexanoyl-ACP:NADP+ oxidoreductase (rxn05385_c), EC 1.1.1.0
   NADPH + H+ + 5-methyl-3-oxo-hexanoyl-ACP => NADP + 5-methyl-3-hydroxy-hexanoyl-ACP  (cytosol)

101. 5-methyl-3-hydroxy-hexanoyl-ACP hydro-lyase (rxn05386_c), EC 4.2.1.0
   5-methyl-3-hydroxy-hexanoyl-ACP => H2O + 5-methyl-trans-hex-2-enoyl-ACP  (cytosol)

102. 5-methyl-trans-hex-2-enoyl-ACP:NAD+ oxidoreductase (A-specific) (rxn05439_c), EC 1.3.1.0
   NADH + H+ + 5-methyl-trans-hex-2-enoyl-ACP => NAD + 5-methyl-hexanoyl-ACP  (cytosol)
   Genes: 1590_._468_._peg_._292

103. 5-methyl-hexanoyl-ACP:malonyl-[acyl-carrier-protein] C-acyltransferase (decarboxylating) (rxn05388_c), EC 2.3.1.0
   Malonyl-acyl-carrierprotein- + 5-methyl-hexanoyl-ACP => CO2 + ACP + 7-methyl-3-oxo-octanoyl-ACP  (cytosol)
   Genes: (1590_._468_._peg_._2466 or 1590_._468_._peg_._282) and 1590_._468_._peg_._286

104. 7-methyl-3-oxo-octanoyl-ACP:NADP+ oxidoreductase (rxn05389_c), EC 1.1.1.0
   NADPH + H+ + 7-methyl-3-oxo-octanoyl-ACP => NADP + 7-methyl-3-hydroxy-octanoyl-ACP  (cytosol)

105. 7-methyl-3-hydroxy-octanoyl-ACP hydro-lyase (rxn05390_c), EC 4.2.1.0
   7-methyl-3-hydroxy-octanoyl-ACP => H2O + 7-methyl-trans-oct-2-enoyl-ACP  (cytosol)

106. 7-methyl-trans-oct-2-enoyl-ACP:NAD+ oxidoreductase (A-specific) (rxn05440_c), EC 1.3.1.0
   NADH + H+ + 7-methyl-trans-oct-2-enoyl-ACP => NAD + 7-methyl-octanoyl-ACP  (cytosol)
   Genes: 1590_._468_._peg_._292

107. 7-methyl-octanoyl-ACP:malonyl-[acyl-carrier-protein] C-acyltransferase (decarboxylating) (rxn05392_c), EC 2.3.1.0
   Malonyl-acyl-carrierprotein- + 7-methyl-octanoyl-ACP => CO2 + ACP + 9-methyl-3-oxo-decanoyl-ACP  (cytosol)
   Genes: (1590_._468_._peg_._2466 or 1590_._468_._peg_._282) and 1590_._468_._peg_._286

108. 9-methyl-3-oxo-decanoyl-ACP:NADP+ oxidoreductase (rxn05393_c), EC 1.1.1.0
   NADPH + H+ + 9-methyl-3-oxo-decanoyl-ACP => NADP + 9-methyl-3-hydroxy-decanoyl-ACP  (cytosol)

109. 9-methyl-3-hydroxy-decanoyl-ACP hydro-lyase (rxn05394_c), EC 4.2.1.0
   9-methyl-3-hydroxy-decanoyl-ACP => H2O + 9-methyl-trans-dec-2-enoyl-ACP  (cytosol)

110. 9-methyl-trans-dec-2-enoyl-ACP:NAD+ oxidoreductase (A-specific) (rxn05441_c), EC 1.3.1.0
   NADH + H+ + 9-methyl-trans-dec-2-enoyl-ACP => NAD + 9-methyl-decanoyl-ACP  (cytosol)
   Genes: 1590_._468_._peg_._292

111. 9-methyl-decanoyl-ACP:malonyl-[acyl-carrier-protein] C-acyltransferase (decarboxylating) (rxn05396_c), EC 2.3.1.0
   Malonyl-acyl-carrierprotein- + 9-methyl-decanoyl-ACP => CO2 + ACP + 11-methyl-3-oxo-dodecanoyl-ACP  (cytosol)
   Genes: (1590_._468_._peg_._2466 or 1590_._468_._peg_._282) and 1590_._468_._peg_._286

112. 11-methyl-3-oxo-dodecanoyl-ACP:NADP+ oxidoreductase (rxn05397_c), EC 1.1.1.0
   NADPH + H+ + 11-methyl-3-oxo-dodecanoyl-ACP => NADP + 11-methyl-3-hydroxy-dodecanoyl-ACP  (cytosol)

113. 11-methyl-3-hydroxy-dodecanoyl-ACP hydro-lyase (rxn05398_c), EC 4.2.1.0
   11-methyl-3-hydroxy-dodecanoyl-ACP => H2O + 11-methyl-trans-dodec-2-enoyl-ACP  (cytosol)

114. 11-methyl-trans-dodec-2-enoyl-ACP:NAD+ oxidoreductase (A-specific) (rxn05442_c), EC 1.3.1.0
   NADH + H+ + 11-methyl-trans-dodec-2-enoyl-ACP => NAD + 11-methyl-dodecanoyl-ACP  (cytosol)
   Genes: 1590_._468_._peg_._292

115. 11-methyl-dodecanoyl-ACP:malonyl-[acyl-carrier-protein] C-acyltransferase (decarboxylating) (rxn05400_c), EC 2.3.1.0
   Malonyl-acyl-carrierprotein- + 11-methyl-dodecanoyl-ACP => CO2 + ACP + 13-methyl-3-oxo-tetra-decanoyl-ACP  (cytosol)
   Genes: (1590_._468_._peg_._2466 or 1590_._468_._peg_._282) and 1590_._468_._peg_._286

116. 13-methyl-3-oxo-tetra-decanoyl-ACP:NADP+ oxidoreductase (rxn05401_c), EC 1.1.1.0
   NADPH + H+ + 13-methyl-3-oxo-tetra-decanoyl-ACP => NADP + 13-methyl-3-hydroxy-tetra-decanoyl-ACP  (cytosol)

117. 13-methyl-3-hydroxy-tetra-decanoyl-ACP hydro-lyase (rxn05402_c), EC 4.2.1.0
   13-methyl-3-hydroxy-tetra-decanoyl-ACP => H2O + 13-methyl-trans-tetra-dec-2-enoyl-ACP  (cytosol)

118. 13-methyl-trans-tetra-dec-2-enoyl-ACP:NAD+ oxidoreductase (A-specific) (rxn05443_c), EC 1.3.1.0
   NADH + H+ + 13-methyl-trans-tetra-dec-2-enoyl-ACP => NAD + 13-methyl-tetra-decanoyl-ACP  (cytosol)
   Genes: 1590_._468_._peg_._292

119. 13-methyl-tetra-decanoyl-ACP:malonyl-[acyl-carrier-protein] C-acyltransferase (decarboxylating) (rxn05404_c), EC 2.3.1.0
   Malonyl-acyl-carrierprotein- + 13-methyl-tetra-decanoyl-ACP => CO2 + ACP + 15-methyl-3-oxo-hexa-decanoyl-ACP  (cytosol)
   Genes: (1590_._468_._peg_._2466 or 1590_._468_._peg_._282) and 1590_._468_._peg_._286

120. 15-methyl-3-oxo-hexa-decanoyl-ACP:NADP+ oxidoreductase (rxn05405_c), EC 1.1.1.0
   NADPH + H+ + 15-methyl-3-oxo-hexa-decanoyl-ACP => NADP + 15-methyl-3-hydroxy-hexa-decanoyl-ACP  (cytosol)

121. 15-methyl-3-hydroxy-hexa-decanoyl-ACP hydro-lyase (rxn05406_c), EC 4.2.1.0
   15-methyl-3-hydroxy-hexa-decanoyl-ACP => H2O + 15-methyl-trans-hexa-dec-2-enoyl-ACP  (cytosol)

122. 15-methyl-trans-hexa-dec-2-enoyl-ACP:NAD+ oxidoreductase (A-specific) (rxn05444_c), EC 1.3.1.0
   NADH + H+ + 15-methyl-trans-hexa-dec-2-enoyl-ACP => NAD + 15-methyl-hexa-decanoyl-ACP  (cytosol)
   Genes: 1590_._468_._peg_._292

123. 4-methyl-3-oxo-hexanoyl-ACP:NADP+ oxidoreductase (rxn05360_c), EC 1.1.1.0
   NADPH + H+ + 4-methyl-3-oxo-hexanoyl-ACP => NADP + 4-methyl-3-hydroxy-hexanoyl-ACP  (cytosol)

124. 4-methyl-3-hydroxy-hexanoyl-ACP hydro-lyase (rxn05361_c), EC 4.2.1.0
   4-methyl-3-hydroxy-hexanoyl-ACP => H2O + 4-methyl-trans-hex-2-enoyl-ACP  (cytosol)

125. 4-methyl-trans-hex-2-enoyl-ACP:NAD+ oxidoreductase (A-specific) (rxn05433_c), EC 1.3.1.0
   NADH + H+ + 4-methyl-trans-hex-2-enoyl-ACP => NAD + 4-methyl-hexanoyl-ACP  (cytosol)
   Genes: 1590_._468_._peg_._292

126. 4-methyl-hexanoyl-ACP:malonyl-[acyl-carrier-protein] C-acyltransferase (decarboxylating) (rxn05363_c), EC 2.3.1.0
   Malonyl-acyl-carrierprotein- + 4-methyl-hexanoyl-ACP => CO2 + ACP + 6-methyl-3-oxo-octanoyl-ACP  (cytosol)
   Genes: (1590_._468_._peg_._2466 or 1590_._468_._peg_._282) and 1590_._468_._peg_._286

127. 6-methyl-3-oxo-octanoyl-ACP:NADP+ oxidoreductase (rxn05364_c), EC 1.1.1.0
   NADPH + H+ + 6-methyl-3-oxo-octanoyl-ACP => NADP + 6-methyl-3-hydroxy-octanoyl-ACP  (cytosol)

128. 6-methyl-3-hydroxy-octanoyl-ACP hydro-lyase (rxn05365_c), EC 4.2.1.0
   6-methyl-3-hydroxy-octanoyl-ACP => H2O + 6-methyl-trans-oct-2-enoyl-ACP  (cytosol)

129. 6-methyl-trans-oct-2-enoyl-ACP:NAD+ oxidoreductase (A-specific) (rxn05434_c), EC 1.3.1.0
   NADH + H+ + 6-methyl-trans-oct-2-enoyl-ACP => NAD + 6-methyl-octanoyl-ACP  (cytosol)
   Genes: 1590_._468_._peg_._292

130. 6-methyl-octanoyl-ACP:malonyl-[acyl-carrier-protein] C-acyltransferase (decarboxylating) (rxn05367_c), EC 2.3.1.0
   Malonyl-acyl-carrierprotein- + 6-methyl-octanoyl-ACP => CO2 + ACP + 8-methyl-3-oxo-decanoyl-ACP  (cytosol)
   Genes: (1590_._468_._peg_._2466 or 1590_._468_._peg_._282) and 1590_._468_._peg_._286

131. 8-methyl-3-oxo-decanoyl-ACP:NADP+ oxidoreductase (rxn05368_c), EC 1.1.1.0
   NADPH + H+ + 8-methyl-3-oxo-decanoyl-ACP => NADP + 8-methyl-3-hydroxy-decanoyl-ACP  (cytosol)

132. 8-methyl-3-hydroxy-decanoyl-ACP hydro-lyase (rxn05369_c), EC 4.2.1.0
   8-methyl-3-hydroxy-decanoyl-ACP => H2O + 8-methyl-trans-dec-2-enoyl-ACP  (cytosol)

133. 8-methyl-trans-dec-2-enoyl-ACP:NAD+ oxidoreductase (A-specific) (rxn05435_c), EC 1.3.1.0
   NADH + H+ + 8-methyl-trans-dec-2-enoyl-ACP => NAD + 8-methyl-decanoyl-ACP  (cytosol)
   Genes: 1590_._468_._peg_._292

134. 8-methyl-decanoyl-ACP:malonyl-[acyl-carrier-protein] C-acyltransferase (decarboxylating) (rxn05371_c), EC 2.3.1.0
   Malonyl-acyl-carrierprotein- + 8-methyl-decanoyl-ACP => CO2 + ACP + 10-methyl-3-oxo-dodecanoyl-ACP  (cytosol)
   Genes: (1590_._468_._peg_._2466 or 1590_._468_._peg_._282) and 1590_._468_._peg_._286

135. 10-methyl-3-oxo-dodecanoyl-ACP:NADP+ oxidoreductase (rxn05372_c), EC 1.1.1.0
   NADPH + H+ + 10-methyl-3-oxo-dodecanoyl-ACP => NADP + 10-methyl-3-hydroxy-dodecanoyl-ACP  (cytosol)

136. 10-methyl-3-hydroxy-dodecanoyl-ACP hydro-lyase (rxn05373_c), EC 4.2.1.0
   10-methyl-3-hydroxy-dodecanoyl-ACP => H2O + 10-methyl-trans-dodec-2-enoyl-ACP  (cytosol)

137. 10-methyl-trans-dodec-2-enoyl-ACP:NAD+ oxidoreductase (A-specific) (rxn05436_c), EC 1.3.1.0
   NADH + H+ + 10-methyl-trans-dodec-2-enoyl-ACP => NAD + 10-methyl-dodecanoyl-ACP  (cytosol)
   Genes: 1590_._468_._peg_._292

138. 10-methyl-dodecanoyl-ACP:malonyl-[acyl-carrier-protein] C-acyltransferase (decarboxylating) (rxn05375_c), EC 2.3.1.0
   Malonyl-acyl-carrierprotein- + 10-methyl-dodecanoyl-ACP => CO2 + ACP + 12-methyl-3-oxo-tetra-decanoyl-ACP  (cytosol)
   Genes: (1590_._468_._peg_._2466 or 1590_._468_._peg_._282) and 1590_._468_._peg_._286

139. 12-methyl-3-oxo-tetra-decanoyl-ACP:NADP+ oxidoreductase (rxn05376_c), EC 1.1.1.0
   NADPH + H+ + 12-methyl-3-oxo-tetra-decanoyl-ACP => NADP + 12-methyl-3-hydroxy-tetra-decanoyl-ACP  (cytosol)

140. 12-methyl-3-hydroxy-tetra-decanoyl-ACP hydro-lyase (rxn05377_c), EC 4.2.1.0
   12-methyl-3-hydroxy-tetra-decanoyl-ACP => H2O + 12-methyl-trans-tetra-dec-2-enoyl-ACP  (cytosol)

141. 12-methyl-trans-tetra-dec-2-enoyl-ACP:NAD+ oxidoreductase (A-specific) (rxn05437_c), EC 1.3.1.0
   NADH + H+ + 12-methyl-trans-tetra-dec-2-enoyl-ACP => NAD + 12-methyl-tetra-decanoyl-ACP  (cytosol)
   Genes: 1590_._468_._peg_._292

142. 12-methyl-tetra-decanoyl-ACP:malonyl-[acyl-carrier-protein] C-acyltransferase (decarboxylating) (rxn05379_c), EC 2.3.1.0
   Malonyl-acyl-carrierprotein- + 12-methyl-tetra-decanoyl-ACP => CO2 + ACP + 14-methyl-3-oxo-hexa-decanoyl-ACP  (cytosol)
   Genes: (1590_._468_._peg_._2466 or 1590_._468_._peg_._282) and 1590_._468_._peg_._286